AGORA2 Streptococcus pneumoniae GA16121: Valine, leucine, and isoleucine metabolism
Organism: Streptococcus pneumoniae GA16121
22 reactions and 12 genes.

1. dihydroxy-acid dehydratase (2,3-dihydroxy-3-methylbutanoate) (DHAD1), EC 4.2.1.9
   (R)-2,3-Dihydroxy-3-methylbutanoate -> 3-methyl-2-oxobutanoate + H2O  (cytosol)
   Genes: 760779.3.2147.peg
   MetaNetX MNXR68691

2. 3-methyl-2-oxobutanoate synthase (3MOBS), EC 2.3.3.13, 4.1.3.12
   3-Carboxy-3-hydroxy-4-methylpentanoate + CoA + H+ <-> 3-methyl-2-oxobutanoate + Acetyl-CoA + H2O  (cytosol)
   Genes: 760779.3.1219.peg or 760779.3.1220.peg
   MetaNetX MNXR3135

3. Valine Transaminase (VALTA), EC 2.6.1.42, 2.6.1.6
   2-Oxoglutarate + L-valine <-> 3-methyl-2-oxobutanoate + L-glutamate  (cytosol)
   Genes: 760779.3.833_18.peg
   KEGG R01214; MetaNetX MNXR96230

4. Isoleucine Transaminase (ILETA), EC 2.6.1.42
   2-Oxoglutarate + L-isoleucine <-> 3-methyl-2-oxopentanoate + L-glutamate  (cytosol)
   Genes: 760779.3.833_18.peg
   Rhea 24804; KEGG R02199; MetaNetX MNXR96228

5. 2-oxoisovalerate dehydrogenase (acylating; 3-methyl-2-oxopentanoate) (OIVD3), EC 1.2.1.25
   3-methyl-2-oxopentanoate + CoA + NAD+ -> 2-methylbutanoyl-CoA(4-) + CO2 + NADH  (cytosol)
   MetaNetX MNXR79602

6. Leucine Transaminase (LEUTA), EC 2.6.1.42, 2.6.1.6, 2.6.1.67
   2-Oxoglutarate + L-leucine <-> 4-methyl-2-oxopentanoate + L-glutamate  (cytosol)
   Genes: 760779.3.833_18.peg
   Rhea 18324; KEGG R01090; MetaNetX MNXR96229

7. 2-oxoisovalerate dehydrogenase (acylating; 4-methyl-2-oxopentaoate) (OIVD1r), EC 1.2.1.25
   4-methyl-2-oxopentanoate + CoA + NAD+ <-> CO2 + Isovaleryl-CoA + NADH  (cytosol)
   MetaNetX MNXR3955

8. (2R,3S)-3-methylmalate:NAD+ oxidoreductase (IPMD2)
   D-erythro-3-Methylmalate + NAD+ -> 2-Oxobutanoate + CO2 + NADH  (cytosol)
   Genes: 760779.3.1218.peg

9. (S)-2-Aceto-2-hydroxybutanoate pyruvate-lyase (carboxylating) (ACHBPL), EC 2.2.1.6
   2-Oxobutanoate + Hydroxy ethyl Thiamin diphosphate <-> (S)-2-Aceto-2-hydroxybutanoate + Thiamine diphosphate  (cytosol)
   Genes: 760779.3.440_6.peg or 760779.3.441_7.peg
   MetaNetX MNXR79679

10. (S)-2-Aceto-2-hydroxybutanoate isomerase (2AHBUTI), EC 1.1.1.86, 5.4.99.3
   (S)-2-Aceto-2-hydroxybutanoate <-> (R)-3-Hydroxy-3-methyl-2-oxopentanoate  (cytosol)
   Genes: SPAR38_RS05705
   MetaNetX MNXR76597

11. (R)-2,3-Dihydroxy-3-methylpentanoate:NADP+ oxidoreductase (23DHMPO), EC 1.1.1.86
   (R)-2,3-Dihydroxy-3-methylpentanoate + NADP+ <-> (R)-3-Hydroxy-3-methyl-2-oxopentanoate + H+ + NADPH  (cytosol)
   Genes: SPAR38_RS05705
   MetaNetX MNXR83171

12. ketol-acid reductoisomerase (2-Acetolactate) (KARA2), EC 1.1.1.86
   (S)-2-Aceto-2-hydroxybutanoate + H+ + NADPH <-> (R)-2,3-Dihydroxy-3-methylpentanoate + NADP+  (cytosol)
   Genes: 760779.3.442.peg

13. Dihydroxy-acid dehydratase (2,3-dihydroxy-3-methylpentanoate) (DHAD2), EC 4.2.1.9
   (R)-2,3-Dihydroxy-3-methylpentanoate -> 3-methyl-2-oxopentanoate + H2O  (cytosol)
   Genes: 760779.3.2147.peg
   MetaNetX MNXR79704

14. pyruvatethiamin diphosphate acetaldehydetransferase (ACLS_a), EC 2.2.1.6
   H+ + Pyruvate + Thiamine diphosphate -> CO2 + Hydroxy ethyl Thiamin diphosphate  (cytosol)
   Genes: SPAR38_RS05695 and SPAR38_RS05700
   MetaNetX MNXR73600

15. 2-Acetolactate pyruvate-lyase (carboxylating) (ACLS_b), EC 2.2.1.6
   (S)-2-Acetolactate + Thiamine diphosphate <-> Hydroxy ethyl Thiamin diphosphate + Pyruvate  (cytosol)
   Genes: 760779.3.440_6.peg or 760779.3.441_7.peg
   MetaNetX MNXR70454

16. 3-isopropylmalate dehydrogenase (EC 1.1.1.85) (IPMDr)
   3-Carboxy-2-hydroxy-4-methylpentanoate + NAD+ <-> 3-Carboxy-4-methyl-2-oxopentanoate + H+ + NADH  (cytosol)
   Genes: 760779.3.1218.peg
   MetaNetX MNXR3132

17. 2-Oxo-4-methyl-3-carboxypentanoate decarboxylation (OMCDC), EC 1.1.1.85
   3-Carboxy-4-methyl-2-oxopentanoate + H+ -> 4-methyl-2-oxopentanoate + CO2  (cytosol)
   MetaNetX MNXR3962

18. 3-isopropylmalate dehydratase (IPPMIa), EC 4.2.1.33
   3-Carboxy-2-hydroxy-4-methylpentanoate <-> 2-Isopropylmaleate + H2O  (cytosol)
   Genes: 760779.3.1216_16.peg
   MetaNetX MNXR3134

19. 2-isopropylmalate hydratase (IPPMIb), EC 4.2.1.33
   2-Isopropylmaleate + H2O <-> 3-Carboxy-3-hydroxy-4-methylpentanoate  (cytosol)
   Genes: 760779.3.1216_16.peg
   MetaNetX MNXR3133

20. ketol-acid reductoisomerase (2,3-dihydroxy-3-methylbutanoate) (KARA1), EC 1.1.1.86
   (R)-2,3-Dihydroxy-3-methylbutanoate + NADP+ <-> (S)-2-Acetolactate + H+ + NADPH  (cytosol)
   Genes: 760779.3.442.peg
   MetaNetX MNXR69294

21. (S)-2-Acetolactate isomerase (ALACI), EC 5.4.99.3, 1.1.1.86
   (S)-2-Acetolactate <-> 2-Oxo-3-hydroxyisovalerate  (cytosol)
   Genes: 760779.3.442.peg
   MetaNetX MNXR74397

22. ketol-acid reductoisomerase (2,3-dihydroxy-3-methylbutanoate) (KARA3), EC 1.1.1.86
   (R)-2,3-Dihydroxy-3-methylbutanoate + NADP+ <-> 2-Oxo-3-hydroxyisovalerate + H+ + NADPH  (cytosol)
   Genes: 760779.3.442.peg
   MetaNetX MNXR74267